adenine salvage in an organism or community that the file does not name
Subsystem of GCA_001025215.1 (dienerlab/2026_strain_course), a genome-scale metabolic model of an organism or community that the file does not name. It holds 5 reactions and 2 genes.

1. AMP:diphosphate phospho-D-ribosyltransferase (rxn00139_c0), EC 2.4.2.7
   PRPP + Adenine → PPi + H+ + AMP  (cytosol)
   Genes: AP012330_1_966
   KEGG R00190; MetaNetX MNXR95482

2. GMP:diphosphate 5-phospho-alpha-D-ribosyltransferase (rxn00915_c0), EC 2.4.2.22
   PRPP + Guanine → PPi + H+ + GMP  (cytosol)
   Genes: AP012330_1_966
   KEGG R01229; MetaNetX MNXR100409

3. XMP:pyrophosphate phosphoribosyltransferase (rxn01544_c0), EC 2.4.2.22
   PRPP + XAN → PPi + H+ + XMP  (cytosol)
   Genes: AP012330_1_779
   KEGG R02142; MetaNetX MNXR105243

4. 1-(5'-Phosphoribosyl)-5-amino-4-imidazolecarboxamide:pyrophosphate phosphoribosyltransferase (rxn03039_c0), EC 2.4.2.7
   PRPP + 5-Amino-4-imidazolecarboxyamide → PPi + H+ + AICAR  (cytosol)
   Genes: AP012330_1_966
   KEGG R04378; MetaNetX MNXR95483

5. adenine phosphoribosyltransferase (rxn12778_c0), EC 2.4.2.7
   PPi + H+ + AICAR ⇌ PRPP + C04051  (cytosol)
   Genes: AP012330_1_966
   KEGG R04378; MetaNetX MNXR95483

Genes: AP012330_1_966, AP012330_1_779